Respiration in Parabacteroides johnsonii DSM 18315
Subsystem of AGORA2 Parabacteroides johnsonii DSM 18315, a genome-scale metabolic model of Parabacteroides johnsonii DSM 18315, version 2.01. It holds 9 reactions and 4 genes.
Reactions are grouped by the subsystem they have in other AGORA2 strains.

- ADP [cytoplasm] + 4 H+ [periplasm] + phosphate [cytoplasm] => ATP [cytoplasm] + H2O [cytoplasm] + 3 H+ [cytoplasm]. ATP synthase (four protons for one ATP), periplasmatic, no gene assigned.
- 2 H+ [cytoplasm] + 0.5 O2 [cytoplasm] + Ubiquinol-8 [cytoplasm] => H2O [cytoplasm] + 2 H+ [periplasm] + Ubiquinone-8 [cytoplasm]. cytochrome oxidase bd (ubiquinol-8: 2 protons), periplasmatic, no gene assigned.
- Hydrogen [cytoplasm] + 2 H+ [cytoplasm] + Ubiquinone-8 [cytoplasm] => 2 H+ [periplasm] + Ubiquinol-8 [cytoplasm]. hydrogenase (ubiquinone-8: 2 protons), periplasmatic, no gene assigned.
- 2-Demethylmenaquinone 8 + Hydrogen => 2-Demethylmenaquinol 8 in the cytoplasm. Hydrogenase (Demethylmenaquinone-8: 2 protons) (EC 1.12.99.6), encoded by 537006.5.peg.1194. MetaNetX MNXR69268.
- H+ + NADH + Ubiquinone-8 => NAD+ + Ubiquinol-8 in the cytoplasm. NADH dehydrogenase (ubiquinone-8 ) (EC 1.6.5.3), encoded by 537006.5.peg.2365 or (537006.5.peg.3238 and 537006.5.peg.3239). MetaNetX MNXR83430.
- 2-Demethylmenaquinone 8 + H+ + NADH => 2-Demethylmenaquinol 8 + NAD+ in the cytoplasm. NADH dehydrogenase (demethylmenaquinone-8 & 0 protons) (EC 1.6.5.3), encoded by 537006.5.peg.2365 or (537006.5.peg.3238 and 537006.5.peg.3239). MetaNetX MNXR26765.
- 2 H+ [cytoplasm] + Menaquinol 8 [cytoplasm] + 0.5 O2 [cytoplasm] => H2O [cytoplasm] + 2 H+ [periplasm] + Menaquinone 8 [cytoplasm]. cytochrome oxidase bd (menaquinol-8: 2 protons), periplasmatic, no gene assigned.
- Hydrogen [cytoplasm] + 2 H+ [cytoplasm] + Menaquinone 8 [cytoplasm] => 2 H+ [periplasm] + Menaquinol 8 [cytoplasm]. Hydrogenase (menaquinone8: 2 protons), periplasmatic, no gene assigned.
- H+ + Menaquinone 8 + NADH => Menaquinol 8 + NAD+ in the cytoplasm. NADH dehydrogenase (menaquinone-8 & 0 protons) (EC 1.6.5.3), encoded by 537006.5.peg.2365 or (537006.5.peg.3238 and 537006.5.peg.3239). MetaNetX MNXR83428.

Genes: 537006.5.peg.1194, 537006.5.peg.2365, 537006.5.peg.3238, 537006.5.peg.3239